Arginine and proline metabolism in an organism or community that the file does not name
Subsystem of 2014_09_11_model (marichards/methanococcus), a genome-scale metabolic model of an organism or community that the file does not name. It holds 12 reactions and 8 genes.
The model file names no subsystems; reactions are grouped by the subsystem or pathway that their identifiers have in BiGG, VMH, KEGG or MetaCyc, so a group may be only a fragment of its pathway.

1. N2-Acetyl-L-ornithine:2-oxoglutarate aminotransferase, EC 2.6.1.11
   2-Oxoglutarate + N-Acetylornithine ⇌ L-Glutamate + 2-Acetamido-5-oxopentanoate  (cytosol)
   Genes: mmp1101

2. Acetyl-CoA:L-glutamate N-acetyltransferase, EC 2.3.1.1
   Acetyl-CoA + L-Glutamate → H + CoA + N-Acetyl-L-glutamate  (cytosol)
   Genes: mmp0897

3. N2-Acetyl-L-ornithine:L-glutamate N-acetyltransferase, EC 2.3.1.35
   L-Glutamate + N-Acetylornithine ⇌ N-Acetyl-L-glutamate + Ornithine  (cytosol)
   Genes: mmp0897

4. ATP:N-acetyl-L-glutamate 5-phosphotransferase, EC 2.7.2.8
   H + ATP + N-Acetyl-L-glutamate ⇌ ADP + n-acetylglutamyl-phosphate  (cytosol)
   Genes: mmp0063

5. N-Acetyl-L-glutamate-5-semialdehyde:NADP+ 5-oxidoreductase, EC 1.2.1.38
   NADPH + n-acetylglutamyl-phosphate → NADP + Phosphate + 2-Acetamido-5-oxopentanoate  (cytosol)
   Genes: mmp0116

6. Carbamoyl-phosphate:L-ornithine carbamoyltransferase, EC 2.1.3.3
   Carbamoylphosphate + Ornithine → 2 H + Phosphate + Citrulline  (cytosol)
   Genes: mmp0553

7. N2-Acetyl-L-ornithine amidohydrolase, EC 3.5.1.14, 3.5.1.16
   H2O + N-Acetylornithine ⇌ Acetate + Ornithine  (cytosol)
   Genes: mmp1398

8. L-Ornithine carboxy-lyase, EC 4.1.1.17
   H + Ornithine → CO2 + Putrescine  (cytosol)

9. L-Ornithine ammonia-lyase(cyclizing), EC 4.3.1.12
   Ornithine → H + NH3 + L-Proline  (cytosol)

10. L-glutamate 5-semialdehyde dehydratase (spontaneous)
   L-Glutamate5-semialdehyde → H + H2O + 1-Pyrroline-5-carboxylate  (cytosol)

11. Arginine carboxy-lyase, EC 4.1.1.19
   H + L-Arginine → CO2 + Agmatine  (cytosol)
   Genes: mmp1582

12. Agmatine amidinohydrolase, EC 3.5.3.11
   H2O + Agmatine → Putrescine + Urea  (cytosol)
   Genes: mmp1585